A KEGG organism pathway
Organism: Haemophilus influenzae 477 (Prokaryotes > Bacteria > other Gammaproteobacteria > Haemophilus)
Derived from the reference map by orthology, which does not show that the pathway is active here.

## Reaction sequence 1
(1) Oxaloacetate => Phosphoenolpyruvate. ATP + Oxaloacetate <=> ADP + Phosphoenolpyruvate + CO2 (R00341, EC 4.1.1.49). Catalysed by phosphoenolpyruvate carboxykinase (ATP): pckA (NTHI477_00895).
(2) Phosphoenolpyruvate <=> 2-Phospho-D-glycerate. 2-Phospho-D-glycerate <=> Phosphoenolpyruvate + H2O (R00658, EC 4.2.1.11). Catalysed by enolase 1/2/3: eno (NTHI477_00776).
(3) 2-Phospho-D-glycerate <=> 3-Phospho-D-glycerate (R01518, EC 5.4.2.11). Catalysed by 2,3-bisphosphoglycerate-dependent phosphoglycerate mutase: gpmA (NTHI477_00951).
(4) 3-Phospho-D-glycerate <=> 3-Phospho-D-glyceroyl phosphate. ATP + 3-Phospho-D-glycerate <=> ADP + 3-Phospho-D-glyceroyl phosphate (R01512, EC 2.7.2.3). Catalysed by phosphoglycerate kinase: pgk (NTHI477_01634).
(5) 3-Phospho-D-glyceroyl phosphate <=> D-Glyceraldehyde 3-phosphate. D-Glyceraldehyde 3-phosphate + Orthophosphate + NAD+ <=> 3-Phospho-D-glyceroyl phosphate + NADH + H+ (R01061, EC 1.2.1.12). Catalysed by glyceraldehyde 3-phosphate dehydrogenase (phosphorylating): gapA (NTHI477_01028).
(6) D-Glyceraldehyde 3-phosphate <=> Glycerone phosphate (R01015, EC 5.3.1.1). Catalysed by triosephosphate isomerase (TIM): tpiA (NTHI477_01776).
(7) Glycerone phosphate + D-Glyceraldehyde 3-phosphate <=> D-Fructose 1,6-bisphosphate. D-Fructose 1,6-bisphosphate <=> Glycerone phosphate + D-Glyceraldehyde 3-phosphate (R01068, EC 4.1.2.13). Catalysed by fructose-bisphosphate aldolase, class II: fbaA (NTHI477_01633).
(8) D-Fructose 1,6-bisphosphate => D-Fructose 6-phosphate. D-Fructose 1,6-bisphosphate + H2O <=> D-Fructose 6-phosphate + Orthophosphate (R00762, EC 3.1.3.11). Catalysed by fructose-1,6-bisphosphatase II: glpX (NTHI477_01765); fructose-1,6-bisphosphatase I: fbp (NTHI477_00518).

## Reaction sequence 2
(1) Pyruvate + Thiamin diphosphate => 2-(alpha-Hydroxyethyl)thiamine diphosphate. Pyruvate + Thiamin diphosphate <=> 2-(alpha-Hydroxyethyl)thiamine diphosphate + CO2 (R00014, EC 1.2.4.1). Catalysed by pyruvate dehydrogenase E1 component: aceE (NTHI477_00419).
(2) 2-(alpha-Hydroxyethyl)thiamine diphosphate + Enzyme N6-(lipoyl)lysine <=> [Dihydrolipoyllysine-residue acetyltransferase] S-acetyldihydrolipoyllysine + Thiamin diphosphate (R03270, EC 1.2.4.1). Catalysed by pyruvate dehydrogenase E1 component: aceE.
(3) [Dihydrolipoyllysine-residue acetyltransferase] S-acetyldihydrolipoyllysine <=> Acetyl-CoA + Enzyme N6-(dihydrolipoyl)lysine. Acetyl-CoA + Enzyme N6-(dihydrolipoyl)lysine <=> CoA + [Dihydrolipoyllysine-residue acetyltransferase] S-acetyldihydrolipoyllysine (R02569, EC 2.3.1.12). Catalysed by pyruvate dehydrogenase E2 component (dihydrolipoyllysine-residue acetyltransferase): aceF (NTHI477_00420).
  Alternative to steps 1-3: Pyruvate => Acetyl-CoA. Pyruvate + CoA + NAD+ <=> Acetyl-CoA + CO2 + NADH + H+ (R00209, EC 1.2.1.104). Catalysed by pyruvate dehydrogenase E1 component: aceE; dihydrolipoyl dehydrogenase: lpdA (NTHI477_00421); pyruvate dehydrogenase E2 component (dihydrolipoyllysine-residue acetyltransferase): aceF.
(4) Enzyme N6-(dihydrolipoyl)lysine <=> Enzyme N6-(lipoyl)lysine. Enzyme N6-(dihydrolipoyl)lysine + NAD+ <=> Enzyme N6-(lipoyl)lysine + NADH + H+ (R07618, EC 1.8.1.4). Catalysed by dihydrolipoyl dehydrogenase: lpdA.

## Reaction sequence 3 (genes listed for only part of it)
(1) alpha-D-Glucose => alpha-D-Glucose 6-phosphate. Reaction R01786 or R02189 or R09085. No gene is listed for this step.
(2) alpha-D-Glucose 6-phosphate <=> D-Fructose 6-phosphate (R13199, EC 5.3.1.9). Catalysed by glucose-6-phosphate isomerase: pgi (NTHI477_00080).
(3) D-Fructose 6-phosphate => D-Fructose 1,6-bisphosphate. ATP + D-Fructose 6-phosphate <=> ADP + D-Fructose 1,6-bisphosphate (R00756, EC 2.7.1.11). Catalysed by 6-phosphofructokinase 1: pfkA (NTHI477_00727).
(4) D-Fructose 1,6-bisphosphate <=> Glycerone phosphate + D-Glyceraldehyde 3-phosphate. Reaction R01068 (fbaA), as in step 7 of reaction sequence 1.
(5) Glycerone phosphate <=> D-Glyceraldehyde 3-phosphate. Reaction R01015 (tpiA), as in step 6 of reaction sequence 1.
(6) D-Glyceraldehyde 3-phosphate <=> 3-Phospho-D-glyceroyl phosphate. Reaction R01061 (gapA), as in step 5 of reaction sequence 1.
(7) 3-Phospho-D-glyceroyl phosphate <=> 3-Phospho-D-glycerate. Reaction R01512 (pgk), as in step 4 of reaction sequence 1.
(8) 3-Phospho-D-glycerate <=> 2-Phospho-D-glycerate. Reaction R01518 (gpmA), as in step 3 of reaction sequence 1.
(9) 2-Phospho-D-glycerate <=> Phosphoenolpyruvate. Reaction R00658 (eno), as in step 2 of reaction sequence 1.
(10) Phosphoenolpyruvate => Pyruvate. ATP + Pyruvate <=> ADP + Phosphoenolpyruvate (R00200, EC 2.7.1.40). Catalysed by pyruvate kinase: pykA (NTHI477_00083).

## Further reactions
  alpha-D-Glucose <=> beta-D-Glucose (R01602, EC 5.1.3.3). Catalysed by aldose 1-epimerase: galM (NTHI477_00886).
  alpha-D-Glucose 6-phosphate <=> beta-D-Glucose 6-phosphate (R02739, EC 5.1.3.15, 5.3.1.9). Catalysed by glucose-6-phosphate 1-epimerase: yeaD (NTHI477_00157); glucose-6-phosphate isomerase: pgi.
  alpha-D-Glucose 6-phosphate <=> beta-D-Fructose 6-phosphate (R02740, EC 5.3.1.9). Catalysed by glucose-6-phosphate isomerase: pgi.
  Ethanol <=> Acetaldehyde. Ethanol + NAD+ <=> Acetaldehyde + NADH + H+ (R00754, EC 1.1.1.1). Catalysed by S-(hydroxymethyl)glutathione dehydrogenase / alcohol dehydrogenase: frmA (NTHI477_01216).
  D-Glucose => alpha-D-Glucose 6-phosphate. Protein N(pi)-phospho-L-histidine + D-Glucose <=> Protein histidine + alpha-D-Glucose 6-phosphate (R02738, EC 2.7.1.199). Catalysed by sugar PTS system EIIA component: crr (NTHI477_00028).
  Salicin => Salicin 6-phosphate. Protein N(pi)-phospho-L-histidine + Salicin <=> Protein histidine + Salicin 6-phosphate (R04394, EC 2.7.1.-). Catalysed by sugar PTS system EIIA component: crr.
  Arbutin => Arbutin 6-phosphate. Protein N(pi)-phospho-L-histidine + Arbutin <=> Protein histidine + Arbutin 6-phosphate (R05132, EC 2.7.1.-). Catalysed by sugar PTS system EIIA component: crr.

## Compounds on the reference map, across all species
Pyruvate; Acetyl-CoA; D-Glucose; Acetate; Oxaloacetate; Thiamin diphosphate; Phosphoenolpyruvate; Acetaldehyde; D-Fructose 6-phosphate; D-Glucose 1-phosphate; Glycerone phosphate; D-Glyceraldehyde 3-phosphate; (S)-Lactate; 3-Phospho-D-glycerate; beta-D-Glucose; 3-Phospho-D-glyceroyl phosphate; alpha-D-Glucose; D-Fructose 1,6-bisphosphate; Ethanol; 2-Phospho-D-glycerate; alpha-D-Glucose 6-phosphate; 2,3-Bisphospho-D-glycerate; beta-D-Glucose 6-phosphate; Salicin; 2-(alpha-Hydroxyethyl)thiamine diphosphate; Arbutin; Arbutin 6-phosphate; Salicin 6-phosphate; Enzyme N6-(lipoyl)lysine; Enzyme N6-(dihydrolipoyl)lysine; [Dihydrolipoyllysine-residue acetyltransferase] S-acetyldihydrolipoyllysine

The pathway described above: Glycolysis / Gluconeogenesis - Haemophilus influenzae 477
KEGG pathway hiw00010
Class: Metabolism > Carbohydrate metabolism

Glycolysis is the process of converting glucose into pyruvate and generating small amounts of ATP (energy) and NADH (reducing power). It is a central pathway that produces important precursor metabolites: six-carbon compounds of glucose-6P and fructose-6P and three-carbon compounds of glycerone-P, glyceraldehyde-3P, glycerate-3P, phosphoenolpyruvate, and pyruvate. Acetyl-CoA, another important precursor metabolite, is produced by oxidative decarboxylation of pyruvate. When the enzyme genes of this pathway are examined in completely sequenced genomes, the reaction steps of three-carbon compounds from glycerone-P to pyruvate form a conserved core module, which is found in almost all organisms and which sometimes contains operon structures in bacterial genomes. Gluconeogenesis is a synthesis pathway of glucose from noncarbohydrate precursors. It is essentially a reversal of glycolysis with minor variations of alternative paths.

## Modules complete in this genome
  Glycolysis, core module involving three-carbon compounds (M00002)
  Gluconeogenesis, oxaloacetate => fructose-6P (M00003)
  Pyruvate oxidation, pyruvate => acetyl-CoA (M00307)

## Related pathways
  Citrate cycle (TCA cycle); Pentose phosphate pathway; Starch and sucrose metabolism; Pyruvate metabolism; Propanoate metabolism; Carbon fixation by Calvin cycle
